Energy Metabolism in an organism or community that the file does not name
Subsystem of Bdivergens1802A (maureencarey/paradigm), a genome-scale metabolic model of an organism or community that the file does not name. It holds 5 reactions and 3 genes.
The model file names no subsystems; reactions are grouped by the subsystem or pathway that their identifiers have in BiGG, VMH, KEGG or MetaCyc, so a group may be only a fragment of its pathway.

1. ATP synthase (10 protons for three ATP) (ATPS10_3)
   3 ADP [cytosol] + 10 H+ [extracellular space] + 3 Phosphate [cytosol] => 3 ATP [cytosol] + 3 H2O [cytosol] + 7 H+ [cytosol]
   Genes: Bdiv_027340-t42_1-p1 and Bdiv_039150c-t42_1-p1

2. NADH dehydrogenase (NADHDH)
   3 H+ [cytosol] + Nicotinamide adenine dinucleotide - reduced [cytosol] + Ubiquinone [cytosol] => 2 H+ [extracellular space] + Nicotinamide adenine dinucleotide [cytosol] + Ubiquinol [cytosol]
   Genes: Bdiv_001440c-t42_1-p1

3. Quinon:iron(III) oxidoreductase (FERIRDe)
   2 Iron (Fe3+) [extracellular space] + Ubiquinol [cytosol] => 2 Fe2+ [extracellular space] + 2 H+ [extracellular space] + Ubiquinone [cytosol]

4. Ferredoxin NADPH linked hydrogenase (HYDFDN2r)
   Ferredoxin (oxidized form 4:2) + 2 Hydrogen + Nicotinamide adenine dinucleotide phosphate => Ferredoxin (reduced form 4:2) + 3 H+ + Nicotinamide adenine dinucleotide phosphate - reduced  (cytosol)
   Genes: Bdiv_001440c-t42_1-p1

5. Ferredoxin NADH linked hydrogenase (HYDFDN)
   Ferredoxin (reduced form 4:2) + 3 H+ + Nicotinamide adenine dinucleotide - reduced => Ferredoxin (oxidized form 4:2) + 2 Hydrogen + Nicotinamide adenine dinucleotide  (cytosol)
   Genes: Bdiv_001440c-t42_1-p1